# Biotin metabolism - Mesorhizobium sp. Pch-S
KEGG pathway mesp00780
Organism: Mesorhizobium sp. Pch-S (Prokaryotes > Bacteria > Alphaproteobacteria > Mesorhizobium)
Projected from a reference pathway through KEGG orthologs, so not all of it need apply to this organism.
Class: Metabolism > Metabolism of cofactors and vitamins

Biotin (vitamin H or vitamin B7) is the essential cofactor of biotin-dependent carboxylases, such as pyruvate carboxylase and acetyl-CoA carboxylase. Mammals cannot synthesize biotin, while in bacteria, fungi, and plants it is synthesized from pimelate thioester through different pathways. In E. coli and many organisms, pimelate thioester is derived from malonyl-ACP. The pathway starts with the methylation to malonyl-ACP methyl ester, followed by the fatty acid chain elongation cycle to form pimeloyl-ACP methyl ester, which is then demethylated to form pimeloyl-ACP. Pimeloyl-ACP is converted to biotin through the final four steps in the biotin bicyclic ring assembly, which are conserved among biotin-producing organisms. In B. subtilis, biotin is derived from pimeloyl-ACP formed by oxidative cleavage of long-chain acyl-ACPs. Some bacteria synthesize biotin from pimeloyl-CoA derived from pimelate. Biotin is covalently attached to biotin-dependent carboxylase by biotin protein ligase, also known as holocarboxylase synthase in mammals, to form an active holocarboxylase. After degradation of the biotinylated carboxylase into biocytin, it is further degraded by biotinidase to release free biotin, which is recycled in holocarboxylase synthesis. Biotin is catabolized by beta-oxidation of the valeric acid side chain or oxidation of sulfur in the heterocyclic ring.

Pimeloyl-ACP biosynthesis, BioC-BioH pathway, malonyl-ACP => pimeloyl-ACP (module M00572, partly present)
(1) Malonyl-[acyl-carrier protein] => Malonyl-[acp] methyl ester. Reaction R09543. No gene is listed for this step.
(2) Malonyl-[acp] methyl ester => 3-Ketoglutaryl-[acp] methyl ester. Malonyl-[acp] methyl ester + Malonyl-[acyl-carrier protein] <=> 3-Ketoglutaryl-[acp] methyl ester + CO2 + Acyl-carrier protein (R10115, EC 2.3.1.179, 2.3.1.41). Catalysed by 3-oxoacyl-[acyl-carrier-protein] synthase I: C1M53_01930, C1M53_21290; 3-oxoacyl-[acyl-carrier-protein] synthase II: C1M53_24630, C1M53_24635, fabF (C1M53_26020).
(3) 3-Ketoglutaryl-[acp] methyl ester => 3-Hydroxyglutaryl-[acp] methyl ester. 3-Ketoglutaryl-[acp] methyl ester + NADPH + H+ <=> 3-Hydroxyglutaryl-[acp] methyl ester + NADP+ (R10116, EC 1.1.1.100). Catalysed by 3-oxoacyl-[acyl-carrier protein] reductase: C1M53_08120, C1M53_08735, fabG (C1M53_26010), C1M53_26970, C1M53_28120, C1M53_28475, C1M53_28710, C1M53_28890.
(4) 3-Hydroxyglutaryl-[acp] methyl ester => Enoylglutaryl-[acp] methyl ester. 3-Hydroxyglutaryl-[acp] methyl ester <=> Enoylglutaryl-[acp] methyl ester + H2O (R10117, EC 4.2.1.59). Catalysed by 3-hydroxyacyl-[acyl-carrier-protein] dehydratase: fabZ (C1M53_27020).
(5) Enoylglutaryl-[acp] methyl ester => Glutaryl-[acp] methyl ester. Enoylglutaryl-[acp] methyl ester + NADPH + H+ <=> Glutaryl-[acp] methyl ester + NADP+ (R10118, EC 1.3.1.10). Catalysed by enoyl-[acyl-carrier protein] reductase I: C1M53_01600, C1M53_01935.
(6) Glutaryl-[acp] methyl ester => 3-Ketopimeloyl-[acp] methyl ester. Glutaryl-[acp] methyl ester + Malonyl-[acyl-carrier protein] <=> 3-Ketopimeloyl-[acp] methyl ester + CO2 + Acyl-carrier protein (R10119, EC 2.3.1.179, 2.3.1.41). Catalysed by 3-oxoacyl-[acyl-carrier-protein] synthase I: C1M53_01930, C1M53_21290; 3-oxoacyl-[acyl-carrier-protein] synthase II: C1M53_24630, C1M53_24635, fabF.
(7) 3-Ketopimeloyl-[acp] methyl ester => 3-Hydroxypimeloyl-[acp] methyl ester. 3-Ketopimeloyl-[acp] methyl ester + NADPH + H+ <=> 3-Hydroxypimeloyl-[acp] methyl ester + NADP+ (R10120, EC 1.1.1.100). Catalysed by 3-oxoacyl-[acyl-carrier protein] reductase: C1M53_08120, C1M53_08735, fabG, C1M53_26970, C1M53_28120, C1M53_28475, C1M53_28710, C1M53_28890.
(8) 3-Hydroxypimeloyl-[acp] methyl ester => Enoylpimeloyl-[acp] methyl ester. 3-Hydroxypimeloyl-[acp] methyl ester <=> Enoylpimeloyl-[acp] methyl ester + H2O (R10121, EC 4.2.1.59). Catalysed by 3-hydroxyacyl-[acyl-carrier-protein] dehydratase: fabZ.
(9) Enoylpimeloyl-[acp] methyl ester => Pimeloyl-[acyl-carrier protein] methyl ester. Enoylpimeloyl-[acp] methyl ester + NADPH + H+ <=> Pimeloyl-[acyl-carrier protein] methyl ester + NADP+ (R10122, EC 1.3.1.10). Catalysed by enoyl-[acyl-carrier protein] reductase I: C1M53_01600, C1M53_01935.
(10) Pimeloyl-[acyl-carrier protein] methyl ester => Pimeloyl-[acyl-carrier protein]. Reaction R09725. No gene is listed for this step.

Further reactions
  7,8-Diaminononanoate => Dethiobiotin. ATP + 7,8-Diaminononanoate + CO2 <=> ADP + Orthophosphate + Dethiobiotin (R03182, EC 6.3.3.3). Catalysed by dethiobiotin synthetase: C1M53_30455.
  Dethiobiotin => Biotin. Dethiobiotin + Sulfur donor + 2 S-Adenosyl-L-methionine + 2 e- + 2 H+ <=> Biotin + 2 L-Methionine + 2 5'-Deoxyadenosine (R01078, EC 2.8.1.6). Catalysed by biotin synthase: bioB (C1M53_30450).
  8-Amino-7-(carboxyamino)nonanoate => Dethiobiotin. 8-Amino-7-(carboxyamino)nonanoate + ATP <=> Dethiobiotin + ADP + Orthophosphate (R12934, EC 6.3.3.3). Catalysed by dethiobiotin synthetase: C1M53_30455.
  Biotin => Biotinyl-5'-AMP. ATP + Biotin <=> Diphosphate + Biotinyl-5'-AMP (R01074, EC 6.3.4.15). Catalysed by BirA family transcriptional regulator, biotin operon repressor / biotin---[acetyl-CoA-carboxylase] ligase: C1M53_23985.
  Biotinyl-5'-AMP => Holo-[carboxylase]. Biotinyl-5'-AMP + Apo-[carboxylase] <=> AMP + Holo-[carboxylase] (R05145, EC 6.3.4.15). Catalysed by BirA family transcriptional regulator, biotin operon repressor / biotin---[acetyl-CoA-carboxylase] ligase: C1M53_23985.
